One subsystem of SRR9220450.asm1 (Gibbons-Lab/2021_microbiome_course_data), a genome-scale metabolic model of an organism or community that the file does not name: 10 reactions and 20 genes.
The model file names no subsystems; reactions are grouped by the subsystem or pathway that their identifiers have in BiGG, VMH, KEGG or MetaCyc, so a group may be only a fragment of its pathway.

reaction | equation | compartment | EC | gene rule | PMID
Alanine racemase | L-Alanine <=> D-Alanine | cytosol | 5.1.1.1 | k141_109_47 or k141_118_198 or k141_130_3 or k141_34_18 | -
D-Amino acid dehydrogenase | D-Alanine + Flavin adenine dinucleotide oxidized + H2O => Flavin adenine dinucleotide reduced + Ammonium + Pyruvate | cytosol | 1.4.99.1 | k141_34_17 | -
L-alanine transaminase | 2-Oxoglutarate + L-Alanine <=> L-Glutamate + Pyruvate | cytosol | 2.6.1.2 | k141_124_115 or k141_124_40 or k141_41_20 | -
Aspartate transaminase | 2-Oxoglutarate + L-Aspartate <=> L-Glutamate + Oxaloacetate | cytosol | 2.6.1.1 | k141_109_48 or k141_124_115 or k141_124_40 or k141_41_20 or k141_60_348 or k141_76_61 or k141_9_27 | -
L-asparaginase | L-Asparagine + H2O => L-Aspartate + Ammonium | periplasm | 3.5.1.1, 3.5.1.38, 3.5.5.4 | k141_118_189 or k141_60_204 | -
L-asparaginase | L-Asparagine + H2O => L-Aspartate + Ammonium | cytosol | 3.5.1.1, 3.5.1.38, 3.5.5.4 | k141_118_189 or k141_124_201 or k141_56_61 or k141_60_204 | -
Asparagine synthase (glutamine-hydrolysing) | L-Aspartate + ATP + L-Glutamine + H2O => AMP + L-Asparagine + L-Glutamate + H+ + Diphosphate | cytosol | 6.3.5.4 | k141_124_201 or k141_41_81 | -
Asparagine synthetase | L-Aspartate + ATP + Ammonium => AMP + L-Asparagine + H+ + Diphosphate | cytosol | 6.3.1.1, 6.3.5.4 | k141_118_189 or k141_41_81 or k141_7_80 | -
L-aspartate oxidase | L-Aspartate + H2O + O2 => Hydrogen peroxide + Ammonium + Oxaloacetate | cytosol | 1.4.3.16, 1.4.3.2 | k141_124_312 | -
L-aspartase | L-Aspartate => Fumarate + Ammonium | cytosol | 4.3.1.1 | k141_109_136 | -

Genes: k141_109_47, k141_118_198, k141_130_3, k141_34_18, k141_124_115, k141_124_40, k141_41_20, k141_118_189, k141_124_201, k141_56_61, k141_60_204, k141_41_81, k141_7_80, k141_124_312, k141_109_136, k141_109_48, k141_60_348, k141_76_61, k141_9_27, k141_34_17

Subsystem: Alanine and Aspartate Metabolism